One subsystem of Path2Models BMID000000140568, a genome-scale metabolic model of Synechococcus sp. (strain RCC307): 3 reactions and 3 genes.
The model assigns no subsystems; reactions are grouped by the KEGG pathway of their KEGG reaction, so a group may be only a fragment of its pathway. Arrows are two-way because the pipeline did not curate directions.

reaction | equation | compartment | EC | gene rule | PMID
alpha-Pinene dehydrogenase | H2O + Myrtenol + an oxidized electron acceptor ⇌ AH2 + dioxygen + alpha-pinene | intracellular | 1.14.-.- | SynRCC307_0743 or SynRCC307_1106 | -
alpha-Pinene monooxygenase | H2O + pinocarveol ⇌ 2 H(+) + dioxygen + alpha-pinene + 2 e(-) | intracellular | 1.14.-.- | SynRCC307_0743 or SynRCC307_1106 | -
Aldehyde:NAD+ oxidoreductase | H2O + perillyl aldehyde + NAD(+) ⇌ 2 H(+) + NADH(2-) + perillate | intracellular | 1.2.1.3 | SynRCC307_0455 | -

Subsystem: Limonene and pinene degradation